One subsystem of 2676753.3 (emmamglass/bacterialvaginosis_interactions), a genome-scale metabolic model of Bifidobacteriaceae bacterium NR043: 11 reactions and 16 genes.
The model file names no subsystems; reactions are grouped by the subsystem or pathway that their identifiers have in BiGG, VMH, KEGG or MetaCyc, so a group may be only a fragment of its pathway.
The model names genes by KEGG entries, such as gvh:HMPREF9231_0963. These are probably homologs, not this organism's own genes.

1. ARGSS, EC 6.3.4.5
   Citrulline + ATP + L-Aspartate => PPi + AMP + 2 H+ + L-Argininosuccinate  (cytosol)
   Genes: gvh:HMPREF9231_0963

2. 2-(Nomega-L-arginino)succinate arginine-lyase (fumarate-forming), EC 4.3.2.1
   L-Argininosuccinate <=> L-Arginine + Fumarate  (cytosol)
   Genes: gva:HMPREF0424_0675

3. Aspartate Racemase, EC 5.1.1.13
   L-Aspartate <=> D-Aspartate  (cytosol)
   Genes: gva:HMPREF0424_0465

4. GLUN, EC 3.5.1.2, 3.5.1.38, 6.3.5.4
   H2O + L-Glutamine => NH3 + L-Glutamate  (cytosol)
   Genes: taa:NMY3_02481 or haxi:HAALTHF_04080n or gva:HMPREF0424_0917 or gva:HMPREF0424_0918

5. GOGAT, EC 1.4.1.13
   NADP + 2 L-Glutamate <=> 2-Oxoglutarate + NADPH + L-Glutamine + H+  (cytosol)
   Genes: mcg:GL4_3123 or dms:E8L03_11935

6. Glutamate Dehydrogenase 2, EC 1.4.1.3, 1.4.1.4
   H2O + NADP + L-Glutamate <=> NADPH + NH3 + 2-Oxoglutarate + H+  (cytosol)
   Genes: mcg:GL4_3123 or dms:E8L03_11935

7. ALT, EC 2.6.1.2
   2-Oxoglutarate + L-Alanine <=> Pyruvate + L-Glutamate  (cytosol)
   Genes: gva:HMPREF0424_0819 or gva:HMPREF0424_1311

8. Glutamate-Ammonia Ligase, EC 6.3.1.2
   ATP + NH3 + L-Glutamate => ADP + Phosphate + L-Glutamine + H+  (cytosol)
   Genes: gva:HMPREF0424_1140 or gva:HMPREF0424_1112

9. AS, EC 6.3.5.4
   H2O + ATP + L-Aspartate + L-Glutamine => L-Asparagine + PPi + AMP + L-Glutamate + 2 H+  (cytosol)
   Genes: gva:HMPREF0424_0474

10. Glucosamine--Fructose-6-Phosphate Aminotransferase (Isomerizing), EC 2.6.1.16
   L-Glutamine + D-fructose-6-phosphate <=> L-Glutamate + D-Glucosamine phosphate  (cytosol)
   Genes: gva:HMPREF0424_1065

11. 2-oxoglutarate-glutamate aminotransferase, EC 2.6.1.1
   2-Oxoglutarate + L-Aspartate <=> L-Glutamate + Oxaloacetate  (cytosol)
   Genes: gva:HMPREF0424_1220

Subsystem: Alanine, aspartate and glutamate metabolism